A KEGG organism pathway
Organism: eko (part 2 of 2)
Genes are placed on KEGG's reference pathway by orthology. The organism may not use every step.

Reaction sequence 10:
(6) Orotidine 5'-phosphate => UMP. Orotidine 5'-phosphate <=> UMP + CO2 (R00965, EC 4.1.1.23). Catalysed by orotidine-5'-phosphate decarboxylase: EKO11_2570.

Reaction sequence 11:
(1) UMP <=> UDP. ATP + UMP <=> ADP + UDP (R00158, EC 2.7.4.22). Catalysed by uridylate kinase: EKO11_3747.
(2) UDP <=> UTP. ATP + UDP <=> ADP + UTP (R00156, EC 2.7.4.6). Catalysed by nucleoside-diphosphate kinase: EKO11_1215.
(3) UTP => CTP. ATP + UTP + Ammonia <=> ADP + Orthophosphate + CTP (R00571, EC 6.3.4.2). Catalysed by CTP synthase: EKO11_0988. Alternatively: ATP + UTP + L-Glutamine + H2O <=> ADP + Orthophosphate + CTP + L-Glutamate (R00573, EC 6.3.4.2). Catalysed by CTP synthase: EKO11_0988.
(4) CTP <=> CDP. ATP + CDP <=> ADP + CTP (R00570, EC 2.7.4.6). Catalysed by nucleoside-diphosphate kinase: EKO11_1215.

Reaction sequence 12:
(1) L-Aspartate => Iminoaspartate. L-Aspartate + Oxygen <=> Iminoaspartate + Hydrogen peroxide (R00481, EC 1.4.3.16). Catalysed by L-aspartate oxidase: EKO11_1159.
(2) Iminoaspartate => Quinolinate. Quinolinate + 2 H2O + Orthophosphate <=> Iminoaspartate + Glycerone phosphate (R04292, EC 2.5.1.72). Catalysed by quinolinate synthase: EKO11_3136.
(3) Quinolinate => Nicotinate D-ribonucleotide. Nicotinate D-ribonucleotide + Diphosphate + CO2 <=> Quinolinate + 5-Phospho-alpha-D-ribose 1-diphosphate (R03348, EC 2.4.2.19). Catalysed by nicotinate-nucleotide pyrophosphorylase (carboxylating): EKO11_3807.
(4) Nicotinate D-ribonucleotide => Deamino-NAD+. ATP + Nicotinate D-ribonucleotide <=> Diphosphate + Deamino-NAD+ (R03005, EC 2.7.7.18). Catalysed by nicotinate-nucleotide adenylyltransferase: EKO11_3227.
(5) Deamino-NAD+ => NAD+. ATP + Deamino-NAD+ + Ammonia <=> AMP + Diphosphate + NAD+ (R00189, EC 6.3.1.5). Catalysed by NAD+ synthase: EKO11_2035.

Reaction sequence 13:
(1) L-Valine <=> 3-Methyl-2-oxobutanoic acid. L-Valine + 2-Oxoglutarate <=> 3-Methyl-2-oxobutanoic acid + L-Glutamate (R01214, EC 2.6.1.42). Catalysed by branched-chain amino acid aminotransferase: EKO11_4586.
(2) 3-Methyl-2-oxobutanoic acid => 2-Dehydropantoate. 5,10-Methylenetetrahydrofolate + 3-Methyl-2-oxobutanoic acid + H2O <=> Tetrahydrofolate + 2-Dehydropantoate (R01226, EC 2.1.2.11). Catalysed by 3-methyl-2-oxobutanoate hydroxymethyltransferase: EKO11_3782.
(3) 2-Dehydropantoate => (R)-Pantoate. (R)-Pantoate + NADP+ <=> 2-Dehydropantoate + NADPH + H+ (R02472, EC 1.1.1.169). Catalysed by 2-dehydropantoate 2-reductase: EKO11_3424.
(4) New starting compound: L-Aspartate => beta-Alanine. L-Aspartate <=> beta-Alanine + CO2 (R00489, EC 4.1.1.11). Catalysed by aspartate 1-decarboxylase: EKO11_3785.
(5) (R)-Pantoate + beta-Alanine => Pantothenate. ATP + (R)-Pantoate + beta-Alanine <=> AMP + Diphosphate + Pantothenate (R02473, EC 6.3.2.1). Catalysed by pantoate--beta-alanine ligase: EKO11_3783.

Reaction sequence 14:
(1) Pimeloyl-[acyl-carrier protein] => 8-Amino-7-oxononanoate. Pimeloyl-[acyl-carrier protein] + L-Alanine <=> 8-Amino-7-oxononanoate + Acyl-carrier protein + CO2 (R10124, EC 2.3.1.47). Catalysed by 8-amino-7-oxononanoate synthase: EKO11_0735, EKO11_3110.
(2) New starting compound: Pimeloyl-CoA => 8-Amino-7-oxononanoate. Pimeloyl-CoA + L-Alanine <=> 8-Amino-7-oxononanoate + CoA + CO2 (R03210, EC 2.3.1.47). Catalysed by 8-amino-7-oxononanoate synthase: EKO11_0735, EKO11_3110.
(3) 8-Amino-7-oxononanoate => 7,8-Diaminononanoate. S-Adenosyl-L-methionine + 8-Amino-7-oxononanoate <=> S-Adenosyl-4-methylthio-2-oxobutanoate + 7,8-Diaminononanoate (R03231, EC 2.6.1.62). Catalysed by adenosylmethionine---8-amino-7-oxononanoate aminotransferase: EKO11_3112.
(4) 7,8-Diaminononanoate => Dethiobiotin. ATP + 7,8-Diaminononanoate + CO2 <=> ADP + Orthophosphate + Dethiobiotin (R03182, EC 6.3.3.3). Catalysed by dethiobiotin synthetase: EKO11_2185, EKO11_3108.
(5) Dethiobiotin => Biotin. Dethiobiotin + Sulfur donor + 2 S-Adenosyl-L-methionine + 2 e- + 2 H+ <=> Biotin + 2 L-Methionine + 2 5'-Deoxyadenosine (R01078, EC 2.8.1.6). Catalysed by biotin synthase: EKO11_3111.

Reaction sequence 15:
(1) GTP => (8S)-3',8-Cyclo-7,8-dihydroguanosine 5'-triphosphate. GTP + S-Adenosyl-L-methionine + Reduced acceptor <=> (8S)-3',8-Cyclo-7,8-dihydroguanosine 5'-triphosphate + 5'-Deoxyadenosine + L-Methionine + Acceptor (R09394, EC 4.1.99.22). Catalysed by GTP 3',8-cyclase: EKO11_3105.
(2) (8S)-3',8-Cyclo-7,8-dihydroguanosine 5'-triphosphate => Precursor Z. (8S)-3',8-Cyclo-7,8-dihydroguanosine 5'-triphosphate + H2O <=> Precursor Z + Diphosphate (R11372, EC 4.6.1.17). Catalysed by cyclic pyranopterin monophosphate synthase: EKO11_3103.
(3) Precursor Z => Molybdopterin. Precursor Z + 2 Thiocarboxy-[sulfur-carrier protein] <=> Molybdopterin + 2 Sulfur-carrier protein (R09395, EC 2.8.1.12). Catalysed by molybdopterin synthase catalytic subunit: EKO11_3101.
(4) Molybdopterin => Adenylated molybdopterin. ATP + Molybdopterin <=> Diphosphate + Adenylated molybdopterin (R09726, EC 2.7.7.75). Catalysed by molybdopterin adenylyltransferase: EKO11_3104; molybdopterin adenylyltransferase: EKO11_3902.
(5) Adenylated molybdopterin => Molybdoenzyme molybdenum cofactor. Adenylated molybdopterin + Molybdate <=> Molybdoenzyme molybdenum cofactor + AMP + H2O (R09735, EC 2.10.1.1). Catalysed by molybdopterin molybdotransferase: EKO11_3058.

Reaction sequence 16:
(1) IMP => N6-(1,2-Dicarboxyethyl)-AMP. GTP + IMP + L-Aspartate <=> GDP + Orthophosphate + N6-(1,2-Dicarboxyethyl)-AMP (R01135, EC 6.3.4.4). Catalysed by adenylosuccinate synthase: EKO11_4135.
(2) N6-(1,2-Dicarboxyethyl)-AMP => AMP. N6-(1,2-Dicarboxyethyl)-AMP <=> Fumarate + AMP (R01083, EC 4.3.2.2). Catalysed by adenylosuccinate lyase: EKO11_2703.
(3) AMP => ADP. ATP + AMP <=> 2 ADP (R00127, EC 2.7.4.3). Catalysed by adenylate kinase: EKO11_3373.
(4) ADP => ATP. ATP + NDP <=> ADP + Nucleoside triphosphate (R00331, EC 2.7.4.6). Catalysed by nucleoside-diphosphate kinase: EKO11_1215.

Reaction sequence 17:
(1) Octanoyl-[acp] => [Lipoyl-carrier protein E2]-N6-octanoyl-L-lysine. Octanoyl-[acp] + Lipoyl-carrier protein E2 <=> [Lipoyl-carrier protein E2]-N6-octanoyl-L-lysine + Acyl-carrier protein (R12427, EC 2.3.1.181). Catalysed by lipoyl(octanoyl) transferase: EKO11_3236.
(2) [Lipoyl-carrier protein E2]-N6-octanoyl-L-lysine => Enzyme N6-(dihydrolipoyl)lysine. [Lipoyl-carrier protein E2]-N6-octanoyl-L-lysine + [Fe-S] cluster scaffold protein carrying a [4Fe-4S]2+ cluster + 2 S-Adenosyl-L-methionine + 2 Reduced [2Fe-2S] ferredoxin + 8 H+ <=> Enzyme N6-(dihydrolipoyl)lysine + [Fe-S] cluster scaffold protein + 2 Hydrogen sulfide + 4 Fe2+ + 2 L-Methionine + 2 5'-Deoxyadenosine + 2 Oxidized [2Fe-2S] ferredoxin (R12423, EC 2.8.1.8). Catalysed by lipoyl synthase: EKO11_3238.
(3) From the substrate of step 1: Octanoyl-[acp] => [Glycine cleavage system H]-N6-octanoyl-L-lysine. Octanoyl-[acp] + Glycine cleavage system H <=> [Glycine cleavage system H]-N6-octanoyl-L-lysine + Acyl-carrier protein (R12428, EC 2.3.1.181). Catalysed by lipoyl(octanoyl) transferase: EKO11_3236.
(4) [Glycine cleavage system H]-N6-octanoyl-L-lysine => Dihydrolipoylprotein. [Glycine cleavage system H]-N6-octanoyl-L-lysine + [Fe-S] cluster scaffold protein carrying a [4Fe-4S]2+ cluster + 2 S-Adenosyl-L-methionine + 2 Reduced [2Fe-2S] ferredoxin + 8 H+ <=> Dihydrolipoylprotein + [Fe-S] cluster scaffold protein + 2 Hydrogen sulfide + 4 Fe2+ + 2 L-Methionine + 2 5'-Deoxyadenosine + 2 Oxidized [2Fe-2S] ferredoxin (R12424, EC 2.8.1.8). Catalysed by lipoyl synthase: EKO11_3238.

Reaction sequence 18:
(1) L-Glutamate => gamma-L-Glutamyl-L-cysteine. ATP + L-Glutamate + L-Cysteine <=> ADP + Orthophosphate + gamma-L-Glutamyl-L-cysteine (R00894, EC 6.3.2.2). Catalysed by glutamate---cysteine ligase: EKO11_1082.
(2) gamma-L-Glutamyl-L-cysteine => Glutathione. ATP + gamma-L-Glutamyl-L-cysteine + Glycine <=> ADP + Orthophosphate + Glutathione (R00497, EC 6.3.2.3). Catalysed by glutathione synthase: EKO11_0781.

Reaction sequence 19:
(1) GTP => 2,5-Diamino-6-(5-phospho-D-ribosylamino)pyrimidin-4(3H)-one. GTP + 4 H2O <=> Formate + 2,5-Diamino-6-(5-phospho-D-ribosylamino)pyrimidin-4(3H)-one + 2 Orthophosphate (R00425, EC 3.5.4.25). Catalysed by GTP cyclohydrolase II: EKO11_2574.
(2) 2,5-Diamino-6-(5-phospho-D-ribosylamino)pyrimidin-4(3H)-one => 5-Amino-6-(5'-phosphoribosylamino)uracil. 2,5-Diamino-6-(5-phospho-D-ribosylamino)pyrimidin-4(3H)-one + H2O <=> 5-Amino-6-(5'-phosphoribosylamino)uracil + Ammonia (R03459, EC 3.5.4.26). Catalysed by diaminohydroxyphosphoribosylaminopyrimidine deaminase / 5-amino-6-(5-phosphoribosylamino)uracil reductase: EKO11_3435.
(3) 5-Amino-6-(5'-phosphoribosylamino)uracil => 5-Amino-6-(5'-phospho-D-ribitylamino)uracil. 5-Amino-6-(5'-phospho-D-ribitylamino)uracil + NADP+ <=> 5-Amino-6-(5'-phosphoribosylamino)uracil + NADPH + H+ (R03458, EC 1.1.1.193). Catalysed by diaminohydroxyphosphoribosylaminopyrimidine deaminase / 5-amino-6-(5-phosphoribosylamino)uracil reductase: EKO11_3435.
(4) 5-Amino-6-(5'-phospho-D-ribitylamino)uracil => 5-Amino-6-(1-D-ribitylamino)uracil. 5-Amino-6-(5'-phospho-D-ribitylamino)uracil + H2O <=> 5-Amino-6-(1-D-ribitylamino)uracil + Orthophosphate (R07280, EC 3.1.3.104). Catalysed by FMN hydrolase / 5-amino-6-(5-phospho-D-ribitylamino)uracil phosphatase: EKO11_3041; FMN hydrolase / 5-amino-6-(5-phospho-D-ribitylamino)uracil phosphatase: EKO11_4546.
(5) New starting compound: D-Ribulose 5-phosphate => L-3,4-Dihydroxybutan-2-one 4-phosphate. D-Ribulose 5-phosphate <=> L-3,4-Dihydroxybutan-2-one 4-phosphate + Formate (R07281, EC 4.1.99.12). Catalysed by 3,4-dihydroxy 2-butanone 4-phosphate synthase: EKO11_0677.
(6) 5-Amino-6-(1-D-ribitylamino)uracil + L-3,4-Dihydroxybutan-2-one 4-phosphate => 6,7-Dimethyl-8-(D-ribityl)lumazine. 5-Amino-6-(1-D-ribitylamino)uracil + L-3,4-Dihydroxybutan-2-one 4-phosphate <=> 6,7-Dimethyl-8-(D-ribityl)lumazine + 2 H2O + Orthophosphate (R04457, EC 2.5.1.78). Catalysed by 6,7-dimethyl-8-ribityllumazine synthase: EKO11_3434.
(7) 6,7-Dimethyl-8-(D-ribityl)lumazine => Riboflavin. 2 6,7-Dimethyl-8-(D-ribityl)lumazine <=> Riboflavin + 5-Amino-6-(1-D-ribitylamino)uracil (R00066, EC 2.5.1.9). Catalysed by riboflavin synthase: EKO11_2111.
(8) Riboflavin => FMN. ATP + Riboflavin <=> ADP + FMN (R00549, EC 2.7.1.26). Catalysed by riboflavin kinase / FMN adenylyltransferase: EKO11_3888.
(9) FMN => FAD. ATP + FMN <=> Diphosphate + FAD (R00161, EC 2.7.7.2). Catalysed by riboflavin kinase / FMN adenylyltransferase: EKO11_3888.

Reaction sequence 20 (genes listed for only part of it):
(1) Cob(II)yrinate a,c diamide => Adenosyl cobyrinate a,c diamide. 2 ATP + 2 Cob(II)yrinate a,c diamide + [Reduced NADPH---hemoprotein reductase] <=> 2 Triphosphate + 2 Adenosyl cobyrinate a,c diamide + [Oxidized NADPH---hemoprotein reductase] (R12184, EC 2.5.1.17). Catalysed by cob(I)alamin adenosyltransferase: EKO11_2583.
(2) Adenosyl cobyrinate a,c diamide => Adenosyl cobyrinate hexaamide. Reaction R05225. No gene is listed for this step.
(3) Adenosyl cobyrinate hexaamide => Adenosyl cobinamide. Reaction R07302. No gene is listed for this step.
(4) Adenosyl cobinamide => Adenosyl cobinamide phosphate. Adenosyl cobinamide + ATP <=> Adenosyl cobinamide phosphate + ADP (R05221, EC 2.7.1.156). Catalysed by adenosylcobinamide kinase / adenosylcobinamide-phosphate guanylyltransferase: EKO11_1788. Alternatively: Adenosyl cobinamide + GTP <=> Adenosyl cobinamide phosphate + GDP (R06558, EC 2.7.1.156). Catalysed by adenosylcobinamide kinase / adenosylcobinamide-phosphate guanylyltransferase: EKO11_1788.
(5) Adenosyl cobinamide phosphate => Adenosine-GDP-cobinamide. Adenosyl cobinamide phosphate + GTP <=> Adenosine-GDP-cobinamide + Diphosphate (R05222, EC 2.7.7.62). Catalysed by adenosylcobinamide kinase / adenosylcobinamide-phosphate guanylyltransferase: EKO11_1788.
(6) New starting compound: Dimethylbenzimidazole => N1-(5-Phospho-alpha-D-ribosyl)-5,6-dimethylbenzimidazole. Nicotinate D-ribonucleotide + Dimethylbenzimidazole <=> Nicotinate + N1-(5-Phospho-alpha-D-ribosyl)-5,6-dimethylbenzimidazole + H+ (R04148, EC 2.4.2.21). Catalysed by nicotinate-nucleotide--dimethylbenzimidazole phosphoribosyltransferase: EKO11_1790.
(7) N1-(5-Phospho-alpha-D-ribosyl)-5,6-dimethylbenzimidazole => alpha-Ribazole. N1-(5-Phospho-alpha-D-ribosyl)-5,6-dimethylbenzimidazole + H2O <=> alpha-Ribazole + Orthophosphate (R04594, EC 3.1.3.73). Catalysed by alpha-ribazole phosphatase: EKO11_3228.
(8) Adenosine-GDP-cobinamide + alpha-Ribazole => Cobamide coenzyme. Cobamide coenzyme + GMP <=> Adenosine-GDP-cobinamide + alpha-Ribazole (R05223, EC 2.7.8.26). Catalysed by adenosylcobinamide-GDP ribazoletransferase: EKO11_1789.

Reaction sequence 21:
(1) Pantothenate => D-4'-Phosphopantothenate. ATP + Pantothenate <=> ADP + D-4'-Phosphopantothenate (R03018, EC 2.7.1.33). Catalysed by type I pantothenate kinase: EKO11_4342.
(2) D-4'-Phosphopantothenate => (R)-4'-Phosphopantothenoyl-L-cysteine. CTP + D-4'-Phosphopantothenate + L-Cysteine <=> CMP + Diphosphate + (R)-4'-Phosphopantothenoyl-L-cysteine (R04231, EC 6.3.2.5). Catalysed by phosphopantothenoylcysteine decarboxylase / phosphopantothenate---cysteine ligase: EKO11_0084.
(3) (R)-4'-Phosphopantothenoyl-L-cysteine => Pantetheine 4'-phosphate. (R)-4'-Phosphopantothenoyl-L-cysteine <=> Pantetheine 4'-phosphate + CO2 (R03269, EC 4.1.1.36). Catalysed by phosphopantothenoylcysteine decarboxylase / phosphopantothenate---cysteine ligase: EKO11_0084.
(4) Pantetheine 4'-phosphate => Dephospho-CoA. ATP + Pantetheine 4'-phosphate <=> Diphosphate + Dephospho-CoA (R03035, EC 2.7.7.3). Catalysed by pantetheine-phosphate adenylyltransferase: EKO11_0089.
(5) Dephospho-CoA => CoA. ATP + Dephospho-CoA <=> ADP + CoA (R00130, EC 2.7.1.24). Catalysed by dephospho-CoA kinase: EKO11_3812.

Reaction sequence 22 (genes listed for only part of it):
(1) Tetrahydrofolate => 5,10-Methylenetetrahydrofolate. 5,10-Methylenetetrahydrofolate + Glycine + H2O <=> Tetrahydrofolate + L-Serine (R00945, EC 2.1.2.1). Catalysed by glycine hydroxymethyltransferase: EKO11_1182.
(2) 5,10-Methylenetetrahydrofolate <=> 5,10-Methenyltetrahydrofolate. 5,10-Methylenetetrahydrofolate + NADP+ <=> 5,10-Methenyltetrahydrofolate + NADPH (R01220, EC 1.5.1.5). Catalysed by methylenetetrahydrofolate dehydrogenase (NADP+) / methenyltetrahydrofolate cyclohydrolase: EKO11_3318.
(3) 5,10-Methenyltetrahydrofolate <=> 10-Formyltetrahydrofolate. 5,10-Methenyltetrahydrofolate + H2O <=> 10-Formyltetrahydrofolate + H+ (R01655, EC 3.5.4.9). Catalysed by methylenetetrahydrofolate dehydrogenase (NADP+) / methenyltetrahydrofolate cyclohydrolase: EKO11_3318.
(4) 10-Formyltetrahydrofolate => Tetrahydrofolate. Reaction R00943. No gene is listed for this step.

Further reactions:
Coproporphyrin III => Fe-coproporphyrin III. Fe-coproporphyrin III + 2 H+ <=> Coproporphyrin III + Fe2+ (R11329, EC 4.99.1.9). Catalysed by protoporphyrin/coproporphyrin ferrochelatase: EKO11_3372.
D-Fructose 6-phosphate => D-Mannose 6-phosphate. D-Mannose 6-phosphate <=> D-Fructose 6-phosphate (R00772, EC 5.3.1.8). Catalysed by mannose-6-phosphate isomerase: EKO11_2164.
D-Glucose 1-phosphate => UDP-glucose. UTP + D-Glucose 1-phosphate <=> Diphosphate + UDP-glucose (R00289, EC 2.7.7.9). Catalysed by UTP--glucose-1-phosphate uridylyltransferase: EKO11_1755, EKO11_2616.
UDP-glucose => UDP-glucuronate. UDP-glucose + H2O + 2 NAD+ <=> UDP-glucuronate + 2 NADH + 2 H+ (R00286, EC 1.1.1.22). Catalysed by UDPglucose 6-dehydrogenase: EKO11_1766.
beta-D-Glucuronoside => D-Glucuronate. H2O + beta-D-Glucuronoside <=> D-Glucuronate + Alcohol (R01478, EC 3.2.1.31). Catalysed by beta-glucuronidase: EKO11_2159.
Thiamin monophosphate => Thiamine. Thiamin monophosphate + H2O <=> Thiamine + Orthophosphate (R02135, EC 3.1.3.1). Catalysed by alkaline phosphatase: EKO11_3465.
8-Amino-7-(carboxyamino)nonanoate => Dethiobiotin. 8-Amino-7-(carboxyamino)nonanoate + ATP <=> Dethiobiotin + ADP + Orthophosphate (R12934, EC 6.3.3.3). Catalysed by dethiobiotin synthetase: EKO11_2185, EKO11_3108.
Chorismate => 4-Amino-4-deoxychorismate. Chorismate + L-Glutamine <=> 4-Amino-4-deoxychorismate + L-Glutamate (R01716, EC 2.6.1.85). Catalysed by para-aminobenzoate synthetase component II: EKO11_0384; para-aminobenzoate synthetase component I: EKO11_1961.
4-Amino-4-deoxychorismate => 4-Aminobenzoate. 4-Amino-4-deoxychorismate <=> 4-Aminobenzoate + Pyruvate (R05553, EC 4.1.3.38). Catalysed by 4-amino-4-deoxychorismate lyase: EKO11_2738.
Phylloquinone => Phylloquinol. Phylloquinone + NADH + H+ <=> Phylloquinol + NAD+ (R03816, EC 1.6.5.2). Catalysed by NAD(P)H dehydrogenase (quinone): EKO11_2826; NAD(P)H dehydrogenase (quinone): EKO11_4097.
Heme => Heme O. Heme + H2O + trans,trans-Farnesyl diphosphate <=> Heme O + Diphosphate (R07411, EC 2.5.1.141). Catalysed by heme o synthase: EKO11_3418.
GTP => 7,8-Dihydroneopterin 3'-triphosphate. GTP + H2O <=> 7,8-Dihydroneopterin 3'-triphosphate + Formate (R00424, EC 3.5.4.16). Catalysed by GTP cyclohydrolase IA: EKO11_1601.
7,8-Dihydroneopterin 3'-triphosphate => 6-Pyruvoyltetrahydropterin. 7,8-Dihydroneopterin 3'-triphosphate <=> 6-Pyruvoyltetrahydropterin + Triphosphate (R04286, EC 4.2.3.12). Catalysed by 6-pyruvoyltetrahydropterin/6-carboxytetrahydropterin synthase: EKO11_1003.
4-Methyl-5-(2-phosphooxyethyl)thiazole + 4-Amino-5-hydroxymethyl-2-methylpyrimidine diphosphate => Thiamin monophosphate. 4-Amino-5-hydroxymethyl-2-methylpyrimidine diphosphate + 4-Methyl-5-(2-phosphooxyethyl)thiazole <=> Diphosphate + Thiamin monophosphate (R03223, EC 2.5.1.3). Catalysed by thiamine-phosphate pyrophosphorylase: EKO11_4328.
Menaquinone => Menaquinol. Menaquinone + H+ + NADH <=> Menaquinol + NAD+ (R02964, EC 1.6.5.2). Catalysed by NAD(P)H dehydrogenase (quinone): EKO11_2826; NAD(P)H dehydrogenase (quinone): EKO11_4097.
NAD+ => NADP+. ATP + NAD+ <=> ADP + NADP+ (R00104, EC 2.7.1.23). Catalysed by NAD+ kinase: EKO11_1125.
Dihydrofolate <=> Folate. Dihydrofolate + NAD+ <=> Folate + NADH + H+ (R02235, EC 1.5.1.3). Catalysed by dihydrofolate reductase: EKO11_3864.
Folate => Tetrahydrofolate. Tetrahydrofolate + 2 NAD+ <=> Folate + 2 NADH + 2 H+ (R00937, EC 1.5.1.3). Catalysed by dihydrofolate reductase: EKO11_3864.
Tetrahydrofolate <=> THF-L-glutamate. ATP + Tetrahydrofolate + L-Glutamate <=> ADP + Orthophosphate + THF-L-glutamate (R00942, EC 6.3.2.17). Catalysed by dihydrofolate synthase / folylpolyglutamate synthase: EKO11_1450.
Folate => Tetrahydrofolate. Tetrahydrofolate + 2 NADP+ <=> Folate + 2 NADPH + 2 H+ (R00940, EC 1.5.1.3). Catalysed by dihydrofolate reductase: EKO11_3864.
Dihydrofolate <=> Folate. Dihydrofolate + NADP+ <=> Folate + NADPH + H+ (R02236, EC 1.5.1.3). Catalysed by dihydrofolate reductase: EKO11_3864.
4-Amino-5-hydroxymethyl-2-methylpyrimidine => 4-Amino-2-methyl-5-(phosphooxymethyl)pyrimidine. ATP + 4-Amino-5-hydroxymethyl-2-methylpyrimidine <=> ADP + 4-Amino-2-methyl-5-(phosphooxymethyl)pyrimidine (R03471, EC 2.7.1.49). Catalysed by hydroxymethylpyrimidine/phosphomethylpyrimidine kinase: EKO11_1651.
5-(2-Hydroxyethyl)-4-methylthiazole => 4-Methyl-5-(2-phosphooxyethyl)thiazole. ATP + 5-(2-Hydroxyethyl)-4-methylthiazole <=> ADP + 4-Methyl-5-(2-phosphooxyethyl)thiazole (R04448, EC 2.7.1.50). Catalysed by hydroxyethylthiazole kinase: EKO11_1650.
Enzyme N6-(dihydrolipoyl)lysine <=> Enzyme N6-(lipoyl)lysine. Enzyme N6-(dihydrolipoyl)lysine + NAD+ <=> Enzyme N6-(lipoyl)lysine + NADH + H+ (R07618, EC 1.8.1.4). Catalysed by dihydrolipoyl dehydrogenase: EKO11_3800.
Pyridoxal <=> Pyridoxal phosphate. ATP + Pyridoxal <=> ADP + Pyridoxal phosphate (R00174, EC 2.7.1.35). Catalysed by pyridoxine kinase: EKO11_1310, EKO11_2138.
L-Methionine => S-Adenosyl-L-methionine. Orthophosphate + Diphosphate + S-Adenosyl-L-methionine <=> ATP + L-Methionine + H2O (R00177, EC 2.5.1.6). Catalysed by S-adenosylmethionine synthetase: EKO11_0786.
Nicotinamide => Nicotinate. Nicotinamide + H2O <=> Nicotinate + Ammonia (R01268, EC 3.5.1.19). Catalysed by nicotinamidase/pyrazinamidase: EKO11_2007.
Nicotinate => Nicotinate D-ribonucleotide. Nicotinate D-ribonucleotide + Diphosphate + ADP + Orthophosphate <=> Nicotinate + 5-Phospho-alpha-D-ribose 1-diphosphate + ATP + H2O + H+ (R01724, EC 6.3.4.21). Catalysed by nicotinate phosphoribosyltransferase: EKO11_2899.
Cob(I)alamin => Cobamide coenzyme. ATP + Cob(I)alamin <=> Triphosphate + Cobamide coenzyme (R01492, EC 2.5.1.154, 2.5.1.17). Catalysed by ethanolamine utilization cobalamin adenosyltransferase: EKO11_1279; cob(I)alamin adenosyltransferase: EKO11_2583.
Pyridoxine <=> Pyridoxine phosphate. ATP + Pyridoxine <=> ADP + Pyridoxine phosphate (R01909, EC 2.7.1.35). Catalysed by pyridoxine kinase: EKO11_1310, EKO11_2138.
L-Cysteine => [Enzyme]-S-sulfanylcysteine. [Enzyme]-cysteine + L-Cysteine <=> [Enzyme]-S-sulfanylcysteine + L-Alanine (R07460, EC 2.8.1.7). Catalysed by cysteine desulfurase: EKO11_1203.
Octanoic acid => [Lipoyl-carrier protein E2]-N6-octanoyl-L-lysine. ATP + Octanoic acid + Lipoyl-carrier protein E2 <=> [Lipoyl-carrier protein E2]-N6-octanoyl-L-lysine + AMP + Diphosphate (R12429, EC 6.3.1.20). Catalysed by lipoate---protein ligase: EKO11_3928.
7,8-Dihydrobiopterin => Tetrahydrobiopterin. Tetrahydrobiopterin + NADP+ <=> 7,8-Dihydrobiopterin + NADPH + H+ (R11765, EC 1.5.1.3). Catalysed by dihydrofolate reductase: EKO11_3864.
THF-polyglutamate <=> THF-polyglutamate. ATP + THF-polyglutamate(n) + L-Glutamate <=> ADP + Orthophosphate + THF-polyglutamate(n+1) (R04241, EC 6.3.2.17). Catalysed by dihydrofolate synthase / folylpolyglutamate synthase: EKO11_1450.

Other genes on the map:
EKO11_0560: Sterol-binding domain protein [K24843]

The pathway described above: Biosynthesis of cofactors - eko
KEGG pathway eko01240

Modules complete in this genome:
Tetrahydrofolate biosynthesis, GTP => THF (M00126)
Thiamine biosynthesis, prokaryotes, AIR (+ DXP/tyrosine) => TMP/TPP (M00127)
Adenine ribonucleotide biosynthesis, IMP => ADP,ATP (M00049)
De novo pyrimidine biosynthesis, glutamine (+ PRPP) => UMP (M00051)
Pyrimidine ribonucleotide biosynthesis, UMP => UDP/UTP,CDP/CTP (M00052)
NAD biosynthesis, aspartate => quinolinate => NAD (M00115)
Menaquinone biosynthesis, chorismate (+ polyprenyl-PP) => menaquinol (M00116)
Ubiquinone biosynthesis, prokaryotes, chorismate (+ polyprenyl-PP) => ubiquinol (M00117)
Glutathione biosynthesis, glutamate => glutathione (M00118)
Pantothenate biosynthesis, valine/L-aspartate => pantothenate (M00119)
Heme biosynthesis, plants and bacteria, glutamate => heme (M00121)
Biotin biosynthesis, pimeloyl-ACP/CoA => biotin (M00123)
Pyridoxal phosphate biosynthesis, erythrose-4P => pyridoxal-P (M00124)
Pimeloyl-ACP biosynthesis, BioC-BioH pathway, malonyl-ACP => pimeloyl-ACP (M00572)
Siroheme biosynthesis, glutamyl-tRNA => siroheme (M00846)
Lipoic acid biosynthesis, plants and bacteria, octanoyl-ACP => dihydrolipoyl-E2/H (M00881)
Molybdenum cofactor biosynthesis, GTP => molybdenum cofactor (M00880)
Ubiquinone biosynthesis, O2-independent, prokaryotes, chorismate (+ polyprenyl-PP) => ubiquinol (M00989)
